AGORA2 Salmonella enterica subsp enterica serovar Newport str CVM 35202: Purine synthesis
Organism: Salmonella enterica subsp enterica serovar Newport str CVM 35202
13 reactions and 14 genes.

1. adenylsuccinate lyase (ADSL1r), EC 4.3.2.2
   N6-(1,2-Dicarboxyethyl)-AMP <-> AMP + Fumarate  (cytosol)
   Genes: (SEEN202_RS35520 or WP_000423763.1) or (WP_000423763.1 or SEEN202_RS35520)
   Rhea 16856; KEGG R01083; MetaNetX MNXR95493

2. adenylosuccinate lyase (ADSL2r), EC 4.3.2.2
   (S)-2-[5-Amino-1-(5-phospho-D-ribosyl)imidazole-4-carboxamido]succinate <-> 5-Amino-1-(5-Phospho-D-ribosyl)imidazole-4-carboxamide + Fumarate  (cytosol)
   Genes: (WP_000423763.1 or SEEN202_RS35520) or (WP_000423763.1 or SEEN202_RS35520)
   MetaNetX MNXR95494

3. Phosphoribosylaminoimidazolecarboxamide Formyltransferase (AICART), EC 2.1.2.3
   10-Formyltetrahydrofolate + 5-Amino-1-(5-Phospho-D-ribosyl)imidazole-4-carboxamide <-> 5-Formamido-1-(5-phospho-D-ribosyl)imidazole-4-carboxamide + 5,6,7,8-Tetrahydrofolate  (cytosol)
   Genes: 796734.3.1808_12.peg
   Rhea 22195; KEGG R04560; MetaNetX MNXR95639

4. IMP Cyclohydrolase (IMPC), EC 2.1.2.3, 3.5.4.10
   Water + IMP <-> 5-Formamido-1-(5-phospho-D-ribosyl)imidazole-4-carboxamide  (cytosol)
   Genes: 796734.3.1808_12.peg
   Rhea 18448; KEGG R01127; MetaNetX MNXR100783

5. Glutamine Phosphoribosyldiphosphate Amidotransferase (GLUPRT), EC 2.4.2.14
   L-glutamine + Water + 5-Phospho-alpha-D-ribose 1-diphosphate -> L-glutamate + Diphosphate + 5-Phospho-beta-D-ribosylamine  (cytosol)
   Genes: 796734.3.2833.peg
   Rhea 14908; KEGG R01072; MetaNetX MNXR100287

6. phosphoribosylglycinamide synthetase (PRAGS), EC 6.3.4.13
   ATP + Glycine + 5-Phospho-beta-D-ribosylamine -> ADP + N1-(5-Phospho-D-ribosyl)glycinamide + proton + hydrogenphosphate  (cytosol)
   Genes: 796734.3.1809.peg
   MetaNetX MNXR69784

7. phosphoribosylglycinamide formyltransferase, irreversible (GARFTi), EC 2.1.2.2
   10-Formyltetrahydrofolate + N1-(5-Phospho-D-ribosyl)glycinamide -> N2-Formyl-N1-(5-phospho-D-ribosyl)glycinamide + proton + 5,6,7,8-Tetrahydrofolate  (cytosol)
   Genes: 796734.3.3893_4.peg or 796734.3.3922_3.peg
   MetaNetX MNXR2551

8. Phosphoribosylformylglycinamidine Synthase (PRFGS), EC 6.3.5.3
   ATP + N2-Formyl-N1-(5-phospho-D-ribosyl)glycinamide + L-glutamine + Water -> ADP + 2-(Formamido)-N1-(5-phospho-D-ribosyl)acetamidine + L-glutamate + proton + hydrogenphosphate  (cytosol)
   Genes: 796734.3.239_5_6.peg or 796734.3.239_5_6.peg
   MetaNetX MNXR103165

9. phosphoribosylaminoimidazole synthase (PRAIS), EC 6.3.3.1
   ATP + 2-(Formamido)-N1-(5-phospho-D-ribosyl)acetamidine -> ADP + 5-amino-1-(5-phospho-D-ribosyl)imidazole + 2 proton + hydrogenphosphate  (cytosol)
   Genes: 796734.3.3923_8.peg
   MetaNetX MNXR103157

10. Phosphoribosylaminoimidazole carboxylase (AIRC4), EC 4.1.1.21
   5-amino-1-(5-phospho-D-ribosyl)imidazole + ATP + Bicarbonate -> 5-amino-1-(5-phospho-D-ribosyl)imidazole-4-carboxylate + ADP + proton + hydrogenphosphate  (cytosol)
   Genes: 796734.3.4577_9.peg
   MetaNetX MNXR79878

11. phosphoribosylaminoimidazolesuccinocarboxamide synthase (PRASCSi), EC 6.3.2.6
   5-amino-1-(5-phospho-D-ribosyl)imidazole-4-carboxylate + L-aspartate + ATP -> (S)-2-[5-Amino-1-(5-phospho-D-ribosyl)imidazole-4-carboxamido]succinate + ADP + proton + hydrogenphosphate  (cytosol)
   Genes: 796734.3.3940_10.peg
   MetaNetX MNXR103158

12. GAR transformylase-T (GART), EC 2.1.2.-
   ATP + Formate + N1-(5-Phospho-D-ribosyl)glycinamide -> ADP + N2-Formyl-N1-(5-phospho-D-ribosyl)glycinamide + proton + hydrogenphosphate  (cytosol)
   Genes: SEEN202_RS43945 or WP_000173429.1
   MetaNetX MNXR2552

13. Insosine Kinase (INSK), EC 2.7.1.73
   ATP + Inosine -> ADP + proton + IMP  (cytosol)
   Genes: SEEN202_RS46900
   Rhea 21143; KEGG R01131; MetaNetX MNXR100845

Genes: SEEN202_RS35520, WP_000423763.1, 796734.3.1808_12.peg, 796734.3.4577_9.peg, 796734.3.3893_4.peg, 796734.3.3922_3.peg, SEEN202_RS43945, WP_000173429.1, 796734.3.2833.peg, SEEN202_RS46900, 796734.3.1809.peg, 796734.3.3923_8.peg, 796734.3.3940_10.peg, 796734.3.239_5_6.peg